Pathway: Metabolic pathways - Thermus brockianus (part 5 of 6)
KEGG pathway tbc01100
Organism: Thermus brockianus (Prokaryotes > Bacteria > Deinococcota > Thermus)
The steps and any description are KEGG's general ones. This genome's genes are matched to them by orthology.

## Further reactions
* D-Ribose 5-phosphate + D-Glyceraldehyde 3-phosphate + L-Glutamine <=> Pyridoxal phosphate. D-Ribose 5-phosphate + D-Glyceraldehyde 3-phosphate + L-Glutamine <=> Pyridoxal phosphate + L-Glutamate + 3 H2O + Orthophosphate (R10089, EC 4.3.3.6). Catalysed by pyridoxal 5'-phosphate synthase pdxS subunit: A0O31_00352; pyridoxal 5'-phosphate synthase pdxT subunit: A0O31_00348.
* 2-Oxoadipate <=> Glutaryl-CoA. 2-Oxoadipate + CoA + NAD+ <=> Glutaryl-CoA + CO2 + NADH + H+ (R01933, EC 1.2.1.-). Catalysed by dihydrolipoyl dehydrogenase: A0O31_00922, A0O31_01300; 2-oxoglutarate dehydrogenase E2 component (dihydrolipoamide succinyltransferase): A0O31_01299.
* 3-Dehydroshikimate <=> 3,4-Dihydroxybenzoate. 3-Dehydroshikimate <=> 3,4-Dihydroxybenzoate + H2O (R01627, EC 4.2.1.118). Catalysed by 3-dehydroshikimate dehydratase: lly (A0O31_00105).
* 3-Oxostearoyl-[acp] <=> (3R)-3-Hydroxyoctadecanoyl-[acyl-carrier protein]. 3-Oxostearoyl-[acp] + NADPH + H+ <=> (3R)-3-Hydroxyoctadecanoyl-[acyl-carrier protein] + NADP+ (R07763, EC 1.1.1.100). Catalysed by 3-oxoacyl-[acyl-carrier protein] reductase: A0O31_00070, A0O31_00527, A0O31_01590, A0O31_02073.
* (3R)-3-Hydroxyoctadecanoyl-[acyl-carrier protein] <=> (2E)-Octadecenoyl-[acp]. (3R)-3-Hydroxyoctadecanoyl-[acyl-carrier protein] <=> (2E)-Octadecenoyl-[acp] + H2O (R07764, EC 2.3.1.-, 4.2.1.-). Catalysed by 3-hydroxyacyl-[acyl-carrier-protein] dehydratase: fabZ.
* (2E)-Octadecenoyl-[acp] <=> Octadecanoyl-[acyl-carrier protein]. (2E)-Octadecenoyl-[acp] + NADH + H+ <=> Octadecanoyl-[acyl-carrier protein] + NAD+ (R07765, EC 1.3.1.9). Catalysed by enoyl-[acyl-carrier protein] reductase I: A0O31_00963.
* Links beta-Carotene and Zeaxanthin. beta-Carotene + 4 Reduced ferredoxin + 2 H+ + 2 Oxygen <=> Zeaxanthin + 4 Oxidized ferredoxin + 2 H2O (R09747, EC 1.14.15.24). Catalysed by beta-carotene 3-hydroxylase: A0O31_02533.
* CoA <=> Acyl-carrier protein. CoA + Apo-[acyl-carrier protein] <=> Adenosine 3',5'-bisphosphate + Acyl-carrier protein (R01625, EC 2.7.8.7). Catalysed by holo-[acyl-carrier protein] synthase: acpS (A0O31_01232).
* Acetoacetyl-CoA <=> (S)-3-Hydroxybutanoyl-CoA. (S)-3-Hydroxybutanoyl-CoA + NADP+ <=> Acetoacetyl-CoA + NADPH + H+ (R01976, EC 1.1.1.157). Catalysed by 3-hydroxybutyryl-CoA dehydrogenase: A0O31_01972.
* 3-Oxopropanoate <=> beta-Alanine. beta-Alanine + 2-Oxoglutarate <=> 3-Oxopropanoate + L-Glutamate (R00908, EC 2.6.1.19, 2.6.1.55). Catalysed by 4-aminobutyrate aminotransferase: A0O31_00139; taurine---2-oxoglutarate transaminase: A0O31_00029.
* Propanoyl-CoA <=> 2-Methylacetoacetyl-CoA. Propanoyl-CoA + Acetyl-CoA <=> CoA + 2-Methylacetoacetyl-CoA (R00927, EC 2.3.1.16). Catalysed by acetyl-CoA acyltransferase: A0O31_00290, A0O31_02255.
* Propanoyl-CoA <=> Enzyme N6-(S-propyldihydrolipoyl)lysine. Propanoyl-CoA + Enzyme N6-(dihydrolipoyl)lysine <=> CoA + Enzyme N6-(S-propyldihydrolipoyl)lysine (R10998, EC 2.3.1.168). Catalysed by 2-oxoisovalerate dehydrogenase E2 component (dihydrolipoyl transacylase): A0O31_00921.
* L-Glutamate <=> L-Glutamine. L-Glutamine + H2O <=> L-Glutamate + Ammonia (R00256, EC 3.5.1.2, 6.3.5.5). Catalysed by carbamoyl-phosphate synthase large subunit: carB; carbamoyl-phosphate synthase small subunit: A0O31_01304; phosphoribosylformylglycinamidine synthase subunit PurQ / glutaminase: A0O31_00735.
* L-Glutamate <=> D-Glutamate (R00260, EC 5.1.1.3). Catalysed by glutamate racemase: A0O31_01033.
* 2-Oxoglutarate <=> L-Glutamate. 2 L-Glutamate + NADP+ <=> L-Glutamine + 2-Oxoglutarate + NADPH + H+ (R00114, EC 1.4.1.13). Catalysed by glutamate synthase (NADPH) large chain: A0O31_00561.
* L-Glutamate <=> (S)-1-Pyrroline-5-carboxylate. (S)-1-Pyrroline-5-carboxylate + NAD+ + 2 H2O <=> L-Glutamate + NADH + H+ (R00707, EC 1.2.1.88). Catalysed by 1-pyrroline-5-carboxylate dehydrogenase: A0O31_01431.
* 2-Oxoglutarate <=> L-Glutamate. L-Glutamate + NAD+ + H2O <=> 2-Oxoglutarate + Ammonia + NADH + H+ (R00243, EC 1.4.1.3). Catalysed by glutamate dehydrogenase (NAD(P)+): A0O31_01495, A0O31_01496.
* L-erythro-4-Hydroxyglutamate <=> L-1-Pyrroline-3-hydroxy-5-carboxylate. L-1-Pyrroline-3-hydroxy-5-carboxylate + NAD+ + 2 H2O <=> L-erythro-4-Hydroxyglutamate + NADH + H+ (R04444, EC 1.2.1.88). Catalysed by 1-pyrroline-5-carboxylate dehydrogenase: A0O31_01431.
* L-erythro-4-Hydroxyglutamate <=> L-1-Pyrroline-3-hydroxy-5-carboxylate. L-1-Pyrroline-3-hydroxy-5-carboxylate + NADP+ + 2 H2O <=> L-erythro-4-Hydroxyglutamate + NADPH + H+ (R04445, EC 1.2.1.88). Catalysed by 1-pyrroline-5-carboxylate dehydrogenase: A0O31_01431.
* L-erythro-4-Hydroxyglutamate <=> L-4-Hydroxyglutamate semialdehyde. L-erythro-4-Hydroxyglutamate + NADH + H+ <=> L-4-Hydroxyglutamate semialdehyde + NAD+ + H2O (R05051, EC 1.2.1.88). Catalysed by 1-pyrroline-5-carboxylate dehydrogenase: A0O31_01431.
* Glyoxylate <=> Glycolate. Glycolate + Acceptor <=> Glyoxylate + Reduced acceptor (R00476, EC 1.1.99.14). Catalysed by glycolate dehydrogenase FAD-linked subunit: A0O31_01715; glycolate dehydrogenase iron-sulfur subunit: A0O31_01904.
* L-Serine + Glyoxylate <=> Glycine + Hydroxypyruvate. L-Serine + Pyruvate <=> Hydroxypyruvate + L-Alanine (R00585, EC 2.6.1.51). Catalysed by alanine-glyoxylate transaminase / serine-glyoxylate transaminase / serine-pyruvate transaminase: A0O31_01334.
* Glycine <=> L-2-Amino-3-oxobutanoic acid. Acetyl-CoA + Glycine <=> CoA + L-2-Amino-3-oxobutanoic acid (R00371, EC 2.3.1.29). Catalysed by glycine C-acetyltransferase: A0O31_01425.
* L-Threonine <=> L-2-Amino-3-oxobutanoic acid. L-Threonine + NAD+ <=> L-2-Amino-3-oxobutanoic acid + NADH + H+ (R01465, EC 1.1.1.103). Catalysed by threonine 3-dehydrogenase: tdh_2 (A0O31_00479).
* (S)-Lactate <=> Acetate. (S)-Lactate + Oxygen <=> Acetate + CO2 + H2O (R00319, EC 1.13.12.4). Catalysed by lactate 2-monooxygenase: A0O31_00937.
* Acetate <=> Acetyl adenylate. ATP + Acetate <=> Diphosphate + Acetyl adenylate (R00316, EC 6.2.1.1). Catalysed by acetyl-CoA synthetase: A0O31_00325, A0O31_01743.
* Acetyl adenylate <=> Acetyl-CoA. Acetyl adenylate + CoA <=> AMP + Acetyl-CoA (R00236, EC 6.2.1.1). Catalysed by acetyl-CoA synthetase: A0O31_00325, A0O31_01743.
* Acetaldehyde <=> Acetate. Acetaldehyde + NAD+ + H2O <=> Acetate + NADH + H+ (R00710, EC 1.2.1.3). Catalysed by aldehyde dehydrogenase (NAD+): A0O31_02243.
* Pyruvate <=> (R)-Lactate. (R)-Lactate + 2 Ferricytochrome c <=> Pyruvate + 2 Ferrocytochrome c + 2 H+ (R00197, EC 1.1.2.4). Catalysed by D-lactate dehydrogenase (cytochrome): A0O31_01279.
* Acetyl phosphate <=> Acetate. Acetyl phosphate + H2O <=> Acetate + Orthophosphate (R00317, EC 3.6.1.7). Catalysed by acylphosphatase: A0O31_00481.
* Pyruvate <=> L-Cysteine. L-Cysteine + H2O <=> Hydrogen sulfide + Pyruvate + Ammonia (R00782, EC 4.4.1.13). Catalysed by cysteine-S-conjugate beta-lyase: A0O31_00890.
* L-Cystine <=> Thiocysteine. L-Cystine + H2O <=> Pyruvate + Ammonia + Thiocysteine (R02408, EC 4.4.1.13). Catalysed by cysteine-S-conjugate beta-lyase: A0O31_00890.
* D-Alanine <=> D-Alanyl-D-alanine. ATP + 2 D-Alanine <=> ADP + Orthophosphate + D-Alanyl-D-alanine (R01150, EC 6.3.2.4). Catalysed by D-alanine-D-alanine ligase: ddl (A0O31_01565).
* Pyruvate <=> Mercaptopyruvate. Mercaptopyruvate + Thioredoxin <=> Hydrogen sulfide + Pyruvate + Thioredoxin disulfide (R03105, EC 2.8.1.2). Catalysed by thiosulfate/3-mercaptopyruvate sulfurtransferase: A0O31_00892, A0O31_02191.
* L-Cysteine + [Enzyme]-cysteine <=> [Enzyme]-S-sulfanylcysteine. [Enzyme]-cysteine + L-Cysteine <=> [Enzyme]-S-sulfanylcysteine + L-Alanine (R07460, EC 2.8.1.7). Catalysed by cysteine desulfurase: A0O31_01788.
* Taurine <=> Sulfoacetaldehyde. Taurine + 2-Oxoglutarate <=> Sulfoacetaldehyde + L-Glutamate (R01684, EC 2.6.1.55). Catalysed by taurine---2-oxoglutarate transaminase: A0O31_00029.
* Phosphoenolpyruvate <=> Pyruvate. Nucleoside triphosphate + Pyruvate <=> NDP + Phosphoenolpyruvate (R02320, EC 2.7.1.40). Catalysed by pyruvate kinase: A0O31_01142.
* Oxaloacetate <=> L-Aspartate. L-Aspartate + H2O + Oxygen <=> Oxaloacetate + Ammonia + Hydrogen peroxide (R00357, EC 1.4.3.16). Catalysed by L-aspartate oxidase: A0O31_00039.
* Glyoxylate <=> Glycolate. Glycolate + NAD+ <=> Glyoxylate + NADH + H+ (R00717, EC 1.1.1.26). Catalysed by glyoxylate reductase: A0O31_01945.
* 2-Oxoglutarate <=> Succinyl-CoA. 2-Oxoglutarate + CoA + NAD+ <=> Succinyl-CoA + CO2 + NADH + H+ (R08549, EC 1.2.1.105). Catalysed by 2-oxoglutarate dehydrogenase E1 component: sucA; dihydrolipoyl dehydrogenase: A0O31_00922, A0O31_01300; 2-oxoglutarate dehydrogenase E2 component (dihydrolipoamide succinyltransferase): A0O31_01299.
* D-Glutamate <=> D-Glutamine. D-Glutamine + H2O <=> D-Glutamate + Ammonia (R01579, EC 3.5.1.2). Catalysed by phosphoribosylformylglycinamidine synthase subunit PurQ / glutaminase: A0O31_00735.
* 4-Hydroxybutanoic acid <=> 4-Hydroxybutyryl-CoA. 4-Hydroxybutanoic acid + Acetyl-CoA <=> 4-Hydroxybutyryl-CoA + Acetate (R05336, EC 2.8.3.-). Catalysed by 4-hydroxybutyrate CoA-transferase: A0O31_01396.
* 2-Hydroxy-6-oxoocta-2,4,7-trienoate <=> 3-Vinylcatechol. 3-Vinylcatechol + Oxygen <=> 2-Hydroxy-6-oxoocta-2,4,7-trienoate (R05404, EC 1.13.11.2). Catalysed by catechol 2,3-dioxygenase: catE.
* 2-Methylpropanoyl-CoA <=> 2-Methylprop-2-enoyl-CoA. 2-Methylpropanoyl-CoA + Acceptor <=> 2-Methylprop-2-enoyl-CoA + Reduced acceptor (R02661, EC 1.3.8.7). Catalysed by acyl-CoA dehydrogenase: A0O31_00019, A0O31_00291, A0O31_02493.
* (S)-3-Hydroxyisobutyrate <=> (S)-Methylmalonate semialdehyde. (S)-3-Hydroxyisobutyrate + NAD+ <=> (S)-Methylmalonate semialdehyde + NADH + H+ (R05066, EC 1.1.1.31). Catalysed by 3-hydroxyisobutyrate dehydrogenase: A0O31_00932.
* (S)-Methylmalonate semialdehyde <=> Propanoyl-CoA. (S)-Methylmalonate semialdehyde + CoA + NAD+ <=> Propanoyl-CoA + CO2 + NADH + H+ (R00935, EC 1.2.1.27). Catalysed by malonate-semialdehyde dehydrogenase (acetylating) / methylmalonate-semialdehyde dehydrogenase: A0O31_02340.
* (S)-Methylmalonate semialdehyde <=> Methylmalonate. (S)-Methylmalonate semialdehyde + NAD+ + H2O <=> Methylmalonate + NADH + H+ (R03869, EC 1.2.1.3). Catalysed by aldehyde dehydrogenase (NAD+): A0O31_02243.
* 2-Methylpropanoyl-CoA <=> [Dihydrolipoyllysine-residue (2-methylpropanoyl)transferase] S-(2-methylpropanoyl)dihydrolipoyllysine. 2-Methylpropanoyl-CoA + Enzyme N6-(dihydrolipoyl)lysine <=> CoA + [Dihydrolipoyllysine-residue (2-methylpropanoyl)transferase] S-(2-methylpropanoyl)dihydrolipoyllysine (R02662, EC 2.3.1.168). Catalysed by 2-oxoisovalerate dehydrogenase E2 component (dihydrolipoyl transacylase): A0O31_00921.
* 4-Hydroxyphenylacetate <=> 3,4-Dihydroxyphenylacetate. 4-Hydroxyphenylacetate + Oxygen + NADH + H+ <=> 3,4-Dihydroxyphenylacetate + NAD+ + H2O (R02698, EC 1.14.14.9). Catalysed by 4-hydroxyphenylacetate 3-monooxygenase: A0O31_00119; flavin reductase (NADH): A0O31_00118.
* Mandelonitrile <=> Prunasin. Prunasin + H2O <=> Mandelonitrile + D-Glucose (R02558, EC 3.2.1.21). Catalysed by beta-glucosidase: A0O31_02479.
* Prunasin <=> Amygdalin. Prunasin + D-Glucose <=> Amygdalin + H2O (R02985, EC 3.2.1.21). Catalysed by beta-glucosidase: A0O31_02479.
* Quercetin <=> Isoquercitrin. Isoquercitrin + H2O <=> Quercetin + beta-D-Glucose (R13065, EC 3.2.1.21). Catalysed by beta-glucosidase: A0O31_02479.
* Itaconate <=> Itaconyl-CoA. ATP + Itaconate + CoA <=> ADP + Orthophosphate + Itaconyl-CoA (R02404, EC 6.2.1.5). Catalysed by succinyl-CoA synthetase alpha subunit: A0O31_01974; succinyl-CoA synthetase beta subunit: sucC.
* Glycerone phosphate <=> Methylglyoxal. Glycerone phosphate <=> Methylglyoxal + Orthophosphate (R01016, EC 4.2.3.3). Catalysed by methylglyoxal synthase: mgsA (A0O31_00848).
* Guanosine 3'-diphosphate 5'-triphosphate <=> Guanosine 3',5'-bis(diphosphate). Guanosine 3'-diphosphate 5'-triphosphate + H2O <=> Guanosine 3',5'-bis(diphosphate) + Orthophosphate (R03409, EC 3.6.1.11, 3.6.1.40). Catalysed by exopolyphosphatase / guanosine-5'-triphosphate,3'-diphosphate pyrophosphatase: gppA (A0O31_02556).
* GDP <=> GTP. GTP + Pyruvate <=> GDP + Phosphoenolpyruvate (R00430, EC 2.7.1.40). Catalysed by pyruvate kinase: A0O31_01142.
* Guanine <=> GMP. GMP + Diphosphate <=> Guanine + 5-Phospho-alpha-D-ribose 1-diphosphate (R01229, EC 2.4.2.8). Catalysed by hypoxanthine phosphoribosyltransferase: A0O31_01439.
* Xanthine <=> Xanthosine 5'-phosphate. Xanthosine 5'-phosphate + Diphosphate <=> Xanthine + 5-Phospho-alpha-D-ribose 1-diphosphate (R02142, EC 2.4.2.8). Catalysed by hypoxanthine phosphoribosyltransferase: A0O31_01439.
* Xanthosine 5'-phosphate <=> Xanthosine. Xanthosine 5'-phosphate + H2O <=> Xanthosine + Orthophosphate (R02719, EC 3.1.3.5). Catalysed by 5'/3'-nucleotidase: A0O31_01126, A0O31_02373; 5'-nucleotidase / UDP-sugar diphosphatase: A0O31_00697.
* Xanthosine <=> Xanthine. Xanthosine + Orthophosphate <=> Xanthine + alpha-D-Ribose 1-phosphate (R02297, EC 2.4.2.1). Catalysed by purine-nucleoside phosphorylase: A0O31_00486; purine-nucleoside phosphorylase: A0O31_01917.
* dGTP <=> dGMP. dGTP + H2O <=> dGMP + Diphosphate (R01855, EC 3.6.1.-). Catalysed by XTP/dITP diphosphohydrolase: A0O31_01035.
* dGTP <=> Deoxyguanosine. dGTP + H2O <=> Deoxyguanosine + Triphosphate (R01856, EC 3.1.5.1). Catalysed by dGTPase: A0O31_01587.
* Deoxyguanosine <=> dGMP. dGMP + H2O <=> Deoxyguanosine + Orthophosphate (R01968, EC 3.1.3.5). Catalysed by 5'/3'-nucleotidase: A0O31_01126, A0O31_02373; 5'-nucleotidase / UDP-sugar diphosphatase: A0O31_00697.
* Deoxyguanosine <=> Guanine. Deoxyguanosine + Orthophosphate <=> Guanine + 2-Deoxy-D-ribose 1-phosphate (R01969, EC 2.4.2.1). Catalysed by purine-nucleoside phosphorylase: A0O31_00486; purine-nucleoside phosphorylase: A0O31_01917.
* Tetrahydrofolate <=> 10-Formyltetrahydrofolate. 10-Formyltetrahydrofolate + H2O <=> Formate + Tetrahydrofolate (R00944, EC 3.5.1.10). Catalysed by formyltetrahydrofolate deformylase: purU (A0O31_00690).
* Folinic acid <=> 5,10-Methenyltetrahydrofolate. ATP + Folinic acid + H+ <=> ADP + Orthophosphate + 5,10-Methenyltetrahydrofolate (R02301, EC 6.3.3.2). Catalysed by 5-formyltetrahydrofolate cyclo-ligase: A0O31_01117, A0O31_01540.
* Tetrahydrofolate <=> 10-Formyltetrahydrofolate. L-Methionyl-tRNA + 10-Formyltetrahydrofolate <=> Tetrahydrofolate + N-Formylmethionyl-tRNA (R03940, EC 2.1.2.9). Catalysed by methionyl-tRNA formyltransferase: A0O31_00954.
* Tetrahydrofolate <=> 5,10-Methenyltetrahydrofolate. 5'-Phosphoribosylglycinamide + 5,10-Methenyltetrahydrofolate + H2O <=> 5'-Phosphoribosyl-N-formylglycinamide + Tetrahydrofolate (R04326, EC 2.1.2.2). Catalysed by phosphoribosylglycinamide formyltransferase 1: A0O31_01729.
* L-Methionine <=> Methanethiol. O-Acetyl-L-homoserine + Methanethiol <=> L-Methionine + Acetate (R00651, EC 2.5.1.49). Catalysed by O-acetylhomoserine (thiol)-lyase: A0O31_00005, A0O31_02213.
* Hydrogen sulfide <=> Thiosulfate. Thiosulfate + Menaquinol <=> Sulfite + Hydrogen sulfide + Menaquinone (R10149, EC 1.8.5.5). Catalysed by thiosulfate reductase / polysulfide reductase chain A: A0O31_01685.
* Thiosulfate <=> Sulfite. Thiosulfate + Cyanide ion <=> Sulfite + Thiocyanate (R01931, EC 2.8.1.1). Catalysed by thiosulfate/3-mercaptopyruvate sulfurtransferase: A0O31_00892, A0O31_02191; thiosulfate sulfurtransferase: A0O31_00391.
* Adenosine <=> Adenine. Adenosine + Orthophosphate <=> Adenine + alpha-D-Ribose 1-phosphate (R01561, EC 2.4.2.1). Catalysed by purine-nucleoside phosphorylase: A0O31_00486; purine-nucleoside phosphorylase: A0O31_01917; purine-nucleoside/S-methyl-5'-thioadenosine phosphorylase / adenosine deaminase: yfiH.
* AMP <=> Adenine. AMP + Diphosphate <=> Adenine + 5-Phospho-alpha-D-ribose 1-diphosphate (R00190, EC 2.4.2.7). Catalysed by adenine phosphoribosyltransferase: A0O31_01536, A0O31_01537.
* P1,P4-Bis(5'-adenosyl)tetraphosphate <=> ATP. P1,P4-Bis(5'-adenosyl)tetraphosphate + H2O <=> ATP + AMP (R00184, EC 3.6.1.61). Catalysed by diadenosine hexaphosphate hydrolase (ATP-forming): A0O31_00827.
* dATP <=> dADP. dATP + Pyruvate <=> dADP + Phosphoenolpyruvate (R01138, EC 2.7.1.40). Catalysed by pyruvate kinase: A0O31_01142.
* dADP <=> dAMP. ATP + dAMP <=> ADP + dADP (R01547, EC 2.7.4.3). Catalysed by adenylate kinase: A0O31_01477.
* dAMP <=> Deoxyadenosine. dAMP + H2O <=> Deoxyadenosine + Orthophosphate (R02088, EC 3.1.3.5). Catalysed by 5'/3'-nucleotidase: A0O31_01126, A0O31_02373; 5'-nucleotidase / UDP-sugar diphosphatase: A0O31_00697.
* Deoxyadenosine <=> Adenine. Deoxyadenosine + Orthophosphate <=> Adenine + 2-Deoxy-D-ribose 1-phosphate (R02557, EC 2.4.2.1). Catalysed by purine-nucleoside phosphorylase: A0O31_00486; purine-nucleoside phosphorylase: A0O31_01917.
* dAMP <=> Deoxyadenosine. ATP + Deoxyadenosine <=> ADP + dAMP (R02089, EC 2.7.1.76). Catalysed by deoxyadenosine/deoxycytidine kinase: dck (A0O31_00515).
* Sulfite <=> Sulfate. Sulfite + Oxygen + H2O <=> Sulfate + Hydrogen peroxide (R00533, EC 1.8.3.1). Catalysed by sulfite oxidase: A0O31_00694.
* Hydrogen sulfide <=> Sulfur. Hydrogen sulfide + NAD+ <=> Sulfur + NADH + H+ (R10419, EC 1.8.1.18). Catalysed by CoA-dependent NAD(P)H sulfur oxidoreductase: A0O31_01275.
* Hydrogen sulfide <=> Sulfur. Hydrogen sulfide + NADP+ <=> Sulfur + NADPH + H+ (R10438, EC 1.8.1.18). Catalysed by CoA-dependent NAD(P)H sulfur oxidoreductase: A0O31_01275.
* Cob(I)yrinate a,c diamide <=> Adenosyl cobyrinate a,c diamide. Cob(I)yrinate a,c diamide + ATP <=> Adenosyl cobyrinate a,c diamide + Triphosphate (R05220, EC 2.5.1.17). Catalysed by cob(I)alamin adenosyltransferase: A0O31_01176; cob(I)alamin adenosyltransferase: A0O31_02565.
* 1-(5'-Phosphoribosyl)-5-amino-4-imidazolecarboxamide <=> 5-Amino-4-imidazolecarboxyamide. 1-(5'-Phosphoribosyl)-5-amino-4-imidazolecarboxamide + Diphosphate <=> 5-Amino-4-imidazolecarboxyamide + 5-Phospho-alpha-D-ribose 1-diphosphate (R04378, EC 2.4.2.7). Catalysed by adenine phosphoribosyltransferase: A0O31_01536, A0O31_01537.
* Hypoxanthine <=> Deoxyinosine. Deoxyinosine + Orthophosphate <=> Hypoxanthine + 2-Deoxy-D-ribose 1-phosphate (R02748, EC 2.4.2.1). Catalysed by purine-nucleoside phosphorylase: A0O31_00486; purine-nucleoside phosphorylase: A0O31_01917.
* IMP <=> Hypoxanthine. IMP + Diphosphate <=> Hypoxanthine + 5-Phospho-alpha-D-ribose 1-diphosphate (R01132, EC 2.4.2.8). Catalysed by hypoxanthine phosphoribosyltransferase: A0O31_01439.
* 3-Methyl-2-oxobutanoic acid <=> [Dihydrolipoyllysine-residue (2-methylpropanoyl)transferase] S-(2-methylpropanoyl)dihydrolipoyllysine. 3-Methyl-2-oxobutanoic acid + Enzyme N6-(lipoyl)lysine <=> [Dihydrolipoyllysine-residue (2-methylpropanoyl)transferase] S-(2-methylpropanoyl)dihydrolipoyllysine + CO2 (R01701, EC 1.2.4.4). Catalysed by 2-oxoisovalerate dehydrogenase E1 component subunit alpha: A0O31_00919; 2-oxoisovalerate dehydrogenase E1 component subunit beta: A0O31_00920.
* 2-Oxobutanoate <=> 2-(alpha-Hydroxypropyl)thiamine diphosphate. 2-Oxobutanoate + Thiamin diphosphate <=> 2-(alpha-Hydroxypropyl)thiamine diphosphate + CO2 (R10996, EC 1.2.4.4). Catalysed by 2-oxoisovalerate dehydrogenase E1 component subunit alpha: A0O31_00919; 2-oxoisovalerate dehydrogenase E1 component subunit beta: A0O31_00920.
* 2-(alpha-Hydroxypropyl)thiamine diphosphate <=> Enzyme N6-(S-propyldihydrolipoyl)lysine. 2-(alpha-Hydroxypropyl)thiamine diphosphate + Enzyme N6-(lipoyl)lysine <=> Enzyme N6-(S-propyldihydrolipoyl)lysine + Thiamin diphosphate (R10997, EC 1.2.4.4). Catalysed by 2-oxoisovalerate dehydrogenase E1 component subunit alpha: A0O31_00919; 2-oxoisovalerate dehydrogenase E1 component subunit beta: A0O31_00920.
* (S)-3-Methyl-2-oxopentanoic acid <=> [Dihydrolipoyllysine-residue (2-methylpropanoyl)transferase] S-(2-methylbutanoyl)dihydrolipoyllysine. (S)-3-Methyl-2-oxopentanoic acid + Enzyme N6-(lipoyl)lysine <=> [Dihydrolipoyllysine-residue (2-methylpropanoyl)transferase] S-(2-methylbutanoyl)dihydrolipoyllysine + CO2 (R04225, EC 1.2.4.4). Catalysed by 2-oxoisovalerate dehydrogenase E1 component subunit alpha: A0O31_00919; 2-oxoisovalerate dehydrogenase E1 component subunit beta: A0O31_00920.
* (S)-2-Methylbutanoyl-CoA <=> [Dihydrolipoyllysine-residue (2-methylpropanoyl)transferase] S-(2-methylbutanoyl)dihydrolipoyllysine. (S)-2-Methylbutanoyl-CoA + Enzyme N6-(dihydrolipoyl)lysine <=> CoA + [Dihydrolipoyllysine-residue (2-methylpropanoyl)transferase] S-(2-methylbutanoyl)dihydrolipoyllysine (R03174, EC 2.3.1.168). Catalysed by 2-oxoisovalerate dehydrogenase E2 component (dihydrolipoyl transacylase): A0O31_00921.
* alpha-D-Glucose <=> D-Fructose (R00878, EC 5.3.1.5). Catalysed by xylose isomerase: xylA (A0O31_02355).
* D-Fructose <=> D-Fructose 6-phosphate. ATP + D-Fructose <=> ADP + D-Fructose 6-phosphate (R00760, EC 2.7.1.4). Catalysed by fructokinase: A0O31_00980.
* D-Fructose 1-phosphate <=> Glycerone phosphate. D-Fructose 1-phosphate <=> Glycerone phosphate + D-Glyceraldehyde (R02568, EC 4.1.2.13). Catalysed by fructose 1,6-bisphosphate aldolase/phosphatase: A0O31_00042; fructose-bisphosphate aldolase, class II: A0O31_01319.
* beta-D-Glucose <=> beta-D-Glucose 6-phosphate. ATP + beta-D-Glucose <=> ADP + beta-D-Glucose 6-phosphate (R01600, EC 2.7.1.2). Catalysed by glucokinase: A0O31_00823.
* CTP <=> CMP. CTP + H2O <=> CMP + Diphosphate (R00515, EC 3.6.1.-). Catalysed by nucleoside triphosphate pyrophosphatase: A0O31_02020.
* CMP <=> Cytidine. CMP + H2O <=> Cytidine + Orthophosphate (R00511, EC 3.1.3.5). Catalysed by 5'/3'-nucleotidase: A0O31_01126, A0O31_02373; 5'-nucleotidase / UDP-sugar diphosphatase: A0O31_00697.
* Cytidine <=> Uridine. Cytidine + H2O <=> Uridine + Ammonia (R01878, EC 3.5.4.5). Catalysed by cytidine deaminase: A0O31_00299.
* Uracil <=> Pseudouridine 5'-phosphate. Uracil + D-Ribose 5-phosphate <=> Pseudouridine 5'-phosphate + H2O (R01055, EC 4.2.1.70). Catalysed by pseudouridylate synthase: A0O31_02031.
* CMP <=> Cytidine. ATP + Cytidine <=> ADP + CMP (R00513, EC 2.7.1.48). Catalysed by uridine kinase: A0O31_02169.
* CMP <=> Cytidine. UTP + Cytidine <=> UDP + CMP (R00516). Catalysed by uridine kinase: A0O31_02169.
* CMP <=> Cytidine. GTP + Cytidine <=> GDP + CMP (R00517, EC 2.7.1.48). Catalysed by uridine kinase: A0O31_02169.
* CMP <=> Cytidine. dATP + Cytidine <=> dADP + CMP (R01548). Catalysed by uridine kinase: A0O31_02169.
* CMP <=> Cytidine. dGTP + Cytidine <=> dGDP + CMP (R02091). Catalysed by uridine kinase: A0O31_02169.
* CMP <=> Cytidine. dCTP + Cytidine <=> dCDP + CMP (R02371). Catalysed by uridine kinase: A0O31_02169.
* CMP <=> Cytidine. dUTP + Cytidine <=> dUDP + CMP (R02372). Catalysed by uridine kinase: A0O31_02169.
* CDP <=> CMP. ATP + CMP <=> ADP + CDP (R00512, EC 2.7.4.25). Catalysed by CMP/dCMP kinase: A0O31_00530.
* dCTP <=> dUTP. dCTP + H2O <=> dUTP + Ammonia (R02325, EC 3.5.4.13). Catalysed by dCTP deaminase: dcd (A0O31_00584).
* dUDP <=> dUMP. ATP + dUMP <=> ADP + dUDP (R02098, EC 2.7.4.9). Catalysed by dTMP kinase: A0O31_01545.
* L-Serine <=> Dehydroalanine. L-Serine <=> Dehydroalanine + H2O (R00590, EC 4.3.1.17). Catalysed by L-serine dehydratase: A0O31_00265, A0O31_00295.
* L-Serine <=> 5,10-Methylenetetrahydromethanopterin. L-Serine + 5,6,7,8-Tetrahydromethanopterin <=> 5,10-Methylenetetrahydromethanopterin + Glycine + H2O (R09099, EC 2.1.2.1). Catalysed by glycine hydroxymethyltransferase: glyA.
* Uroporphyrinogen I <=> Coproporphyrinogen I. Uroporphyrinogen I <=> Coproporphyrinogen I + 4 CO2 (R04972, EC 4.1.1.37). Catalysed by uroporphyrinogen decarboxylase: hemE.
* Protoporphyrin <=> Magnesium protoporphyrin. ATP + Protoporphyrin + Magnesium cation + H2O <=> ADP + Orthophosphate + Magnesium protoporphyrin + 2 H+ (R03877, EC 6.6.1.1). Catalysed by magnesium chelatase subunit I: A0O31_00154.
* Heme <=> Heme O. Heme + H2O + trans,trans-Farnesyl diphosphate <=> Heme O + Diphosphate (R07411, EC 2.5.1.141). Catalysed by heme o synthase: A0O31_01109.
* Hydroxyproline <=> L-1-Pyrroline-3-hydroxy-5-carboxylate. Hydroxyproline + NAD+ <=> L-1-Pyrroline-3-hydroxy-5-carboxylate + NADH + H+ (R03291, EC 1.5.1.2). Catalysed by pyrroline-5-carboxylate reductase: A0O31_00379.
* Hydroxyproline <=> L-1-Pyrroline-3-hydroxy-5-carboxylate. Hydroxyproline + NADP+ <=> L-1-Pyrroline-3-hydroxy-5-carboxylate + NADPH + H+ (R03293, EC 1.5.1.2). Catalysed by pyrroline-5-carboxylate reductase: A0O31_00379.
* alpha-D-Ribose 1-phosphate <=> D-Ribose 5-phosphate (R01057, EC 5.4.2.7). Catalysed by phosphopentomutase: A0O31_00958.
* UMP <=> UTP. UTP + H2O <=> UMP + Diphosphate (R00662, EC 3.6.1.-). Catalysed by nucleoside triphosphate pyrophosphatase: A0O31_02020.
* UMP <=> Uridine. UMP + H2O <=> Uridine + Orthophosphate (R00963, EC 3.1.3.5). Catalysed by 5'/3'-nucleotidase: A0O31_01126, A0O31_02373; 5'-nucleotidase / UDP-sugar diphosphatase: A0O31_00697.
* UMP <=> Uracil. UMP + Diphosphate <=> Uracil + 5-Phospho-alpha-D-ribose 1-diphosphate (R00966, EC 2.4.2.9). Catalysed by uracil phosphoribosyltransferase: upp (A0O31_00680); pyrimidine operon attenuation protein / uracil phosphoribosyltransferase: A0O31_01942.
* UMP <=> Uridine. UTP + Uridine <=> UDP + UMP (R00967). Catalysed by uridine kinase: A0O31_02169.
* UMP <=> Uridine. GTP + Uridine <=> GDP + UMP (R00968, EC 2.7.1.48). Catalysed by uridine kinase: A0O31_02169.
* UMP <=> Uridine. ITP + Uridine <=> IDP + UMP (R00970). Catalysed by uridine kinase: A0O31_02169.
* UMP <=> Uridine. dGTP + Uridine <=> dGDP + UMP (R01880). Catalysed by uridine kinase: A0O31_02169.
* UMP <=> Uridine. dTTP + Uridine <=> dTDP + UMP (R02097). Catalysed by uridine kinase: A0O31_02169.
* UMP <=> Uridine. dCTP + Uridine <=> dCDP + UMP (R02327). Catalysed by uridine kinase: A0O31_02169.
* UMP <=> Uridine. dUTP + Uridine <=> dUDP + UMP (R02332). Catalysed by uridine kinase: A0O31_02169.
* Riboflavin <=> FMN. FMN + H2O <=> Riboflavin + Orthophosphate (R00548, EC 3.1.3.2). Catalysed by tartrate-resistant acid phosphatase type 5: A0O31_01534.
* Thiamin diphosphate <=> Thiamin triphosphate. Thiamin diphosphate + ADP <=> Thiamin triphosphate + AMP (R11319, EC 2.7.4.3). Catalysed by adenylate kinase: A0O31_01477.
* Inositol 1-phosphate <=> myo-Inositol. Inositol 1-phosphate + H2O <=> myo-Inositol + Orthophosphate (R01185, EC 3.1.3.25). Catalysed by myo-inositol-1(or 4)-monophosphatase: A0O31_00757.
* 4-Hydroxybenzoate <=> 4-Hydroxybenzaldehyde. 4-Hydroxybenzaldehyde + NAD+ + H2O <=> 4-Hydroxybenzoate + NADH + H+ (R01293, EC 1.2.1.28). Catalysed by benzaldehyde dehydrogenase (NAD): A0O31_00082.
* 4-Hydroxybenzoate <=> 3,4-Dihydroxybenzoate. 4-Hydroxybenzoate + Oxygen + NADPH + H+ <=> 3,4-Dihydroxybenzoate + NADP+ + H2O (R01298, EC 1.14.13.2). Catalysed by p-hydroxybenzoate 3-monooxygenase: pobA (A0O31_00100).
* 2-Polyprenyl-6-methoxy-1,4-benzoquinone <=> 2-Polyprenyl-3-methyl-6-methoxy-1,4-benzoquinone. 2-Polyprenyl-6-methoxy-1,4-benzoquinone + S-Adenosyl-L-methionine <=> 2-Polyprenyl-3-methyl-6-methoxy-1,4-benzoquinone + S-Adenosyl-L-homocysteine (R08774). Catalysed by demethylmenaquinone methyltransferase / 2-methoxy-6-polyprenyl-1,4-benzoquinol methylase: A0O31_01046.
* UDP-N-acetylmuramoyl-L-alanyl-gamma-D-glutamyl-meso-2,6-diaminopimelate <=> UDP-N-acetylmuramoyl-L-alanyl-D-glutamyl-6-carboxy-L-lysyl-D-alanyl-D-alanine. ATP + UDP-N-acetylmuramoyl-L-alanyl-gamma-D-glutamyl-meso-2,6-diaminopimelate + D-Alanyl-D-alanine <=> ADP + Orthophosphate + UDP-N-acetylmuramoyl-L-alanyl-D-glutamyl-6-carboxy-L-lysyl-D-alanyl-D-alanine (R04617, EC 6.3.2.10). Catalysed by UDP-N-acetylmuramoyl-tripeptide--D-alanyl-D-alanine ligase: A0O31_02102.
* UDP-N-acetylmuramoyl-L-alanyl-D-glutamyl-6-carboxy-L-lysyl-D-alanyl-D-alanine <=> Undecaprenyl-diphospho-N-acetylmuramoyl-L-alanyl-D-glutamyl-meso-2,6-diaminopimeloyl-D-alanyl-D-alanine. UDP-N-acetylmuramoyl-L-alanyl-D-glutamyl-6-carboxy-L-lysyl-D-alanyl-D-alanine + di-trans,poly-cis-Undecaprenyl phosphate <=> UMP + Undecaprenyl-diphospho-N-acetylmuramoyl-L-alanyl-D-glutamyl-meso-2,6-diaminopimeloyl-D-alanyl-D-alanine (R05630, EC 2.7.8.13). Catalysed by phospho-N-acetylmuramoyl-pentapeptide-transferase: A0O31_02100.
* Undecaprenyl-diphospho-N-acetylmuramoyl-L-alanyl-D-glutamyl-meso-2,6-diaminopimeloyl-D-alanyl-D-alanine <=> Undecaprenyl-diphospho-N-acetylmuramoyl-(N-acetylglucosamine)-L-alanyl-D-glutamyl-meso-2,6-diaminopimeloyl-D-alanyl-D-alanine. Undecaprenyl-diphospho-N-acetylmuramoyl-L-alanyl-D-glutamyl-meso-2,6-diaminopimeloyl-D-alanyl-D-alanine + UDP-N-acetyl-alpha-D-glucosamine <=> Undecaprenyl-diphospho-N-acetylmuramoyl-(N-acetylglucosamine)-L-alanyl-D-glutamyl-meso-2,6-diaminopimeloyl-D-alanyl-D-alanine + UDP (R05032, EC 2.4.1.227). Catalysed by UDP-N-acetylglucosamine--N-acetylmuramyl-(pentapeptide) pyrophosphoryl-undecaprenol N-acetylglucosamine transferase: murG (A0O31_02097).
* Sucrose <=> D-Glucose + D-Fructose. Sucrose + H2O <=> D-Fructose + D-Glucose (R00801, EC 3.2.1.20). Catalysed by alpha-glucosidase: A0O31_01040, A0O31_01078, A0O31_01886.
* Cellobiose <=> D-Glucose. Cellobiose + H2O <=> 2 D-Glucose (R00306, EC 3.2.1.21). Catalysed by beta-glucosidase: A0O31_02479.
* Cellulose <=> Cellodextrin. Cellulose + H2O <=> Cellulose + Cellodextrin (R11307, EC 3.2.1.4). Catalysed by endoglucanase: A0O31_02347.
* Cellodextrin <=> Cellobiose. Cellodextrin + (n-2) H2O <=> (n-2) D-Glucose + Cellobiose (R02887, EC 3.2.1.21). Catalysed by beta-glucosidase: A0O31_02479.
* Cellodextrin <=> Cellobiose (R11308, EC 3.2.1.4). Catalysed by endoglucanase: A0O31_02347.
* beta-D-Glucoside <=> D-Glucose. beta-D-Glucoside + H2O <=> D-Glucose + ROH (R03527, EC 3.2.1.21). Catalysed by beta-glucosidase: A0O31_02479.
* D-Glucuronolactone <=> D-Glucarate. D-Glucuronolactone + NAD+ + 2 H2O <=> D-Glucarate + NADH + H+ (R02957, EC 1.2.1.3). Catalysed by aldehyde dehydrogenase (NAD+): A0O31_02243.
* 2,5-Dioxopentanoate <=> 2-Oxoglutarate. 2,5-Dioxopentanoate + NAD+ + H2O <=> 2-Oxoglutarate + NADH + H+ (R11768, EC 1.2.1.-). Catalysed by alpha-ketoglutaric semialdehyde dehydrogenase: A0O31_02222.
* L-Gulonate <=> D-Fructuronate. L-Gulonate + NAD+ <=> D-Fructuronate + NADH + H+ (R10848, EC 1.1.1.380). Catalysed by L-gulonate 5-dehydrogenase: A0O31_00441.
* O-Succinyl-L-homoserine <=> 2-Oxobutanoate. O-Succinyl-L-homoserine + H2O <=> 2-Oxobutanoate + Succinate + Ammonia (R00999, EC 2.5.1.48). Catalysed by cystathionine gamma-synthase: A0O31_00619.
* O-Succinyl-L-homoserine <=> L-Homocysteine. O-Succinyl-L-homoserine + Hydrogen sulfide <=> L-Homocysteine + Succinate (R01288, EC 2.5.1.48). Catalysed by cystathionine gamma-synthase: A0O31_00619.
* Indole-3-acetaldehyde <=> Indole-3-acetate. Indole-3-acetaldehyde + NAD+ + H2O <=> Indole-3-acetate + NADH + H+ (R02678, EC 1.2.1.3). Catalysed by aldehyde dehydrogenase (NAD+): A0O31_02243.
* Phenylacetyl-CoA <=> Phenylacetic acid. Phenylacetyl-CoA + H2O <=> Phenylacetic acid + CoA (R09840, EC 3.1.2.-). Catalysed by acyl-CoA thioesterase: A0O31_00112.
* Nicotinate D-ribonucleotide <=> Nicotinate. Nicotinate D-ribonucleotide + Diphosphate + ADP + Orthophosphate <=> Nicotinate + 5-Phospho-alpha-D-ribose 1-diphosphate + ATP + H2O + H+ (R01724, EC 6.3.4.21). Catalysed by nicotinate phosphoribosyltransferase: A0O31_02189.
* Nicotinate D-ribonucleotide <=> Nicotinate D-ribonucleoside. Nicotinate D-ribonucleotide + H2O <=> Nicotinate D-ribonucleoside + Orthophosphate (R03346, EC 3.1.3.5). Catalysed by 5'/3'-nucleotidase: A0O31_01126, A0O31_02373; 5'-nucleotidase / UDP-sugar diphosphatase: A0O31_00697.
* Nicotinate D-ribonucleoside <=> Nicotinate. Nicotinate D-ribonucleoside + Orthophosphate <=> Nicotinate + alpha-D-Ribose 1-phosphate + H+ (R02295, EC 2.4.2.1). Catalysed by purine-nucleoside phosphorylase: A0O31_00486; purine-nucleoside phosphorylase: A0O31_01917.
* NAD+ <=> Nicotinamide. NAD+ + Histone N6-acetyl-L-lysine + H2O <=> Nicotinamide + Histone-L-lysine + O-Acetyl-ADP-ribose + H+ (R10633, EC 2.3.1.286). Catalysed by NAD-dependent protein deacetylase/lipoamidase: A0O31_00612.
